257309.4 (emmamglass/PATHGENN): Alanine, aspartate and glutamate metabolism
Organism: Corynebacterium diphtheriae NCTC 13129
17 reactions and 20 genes.
The model file names no subsystems; reactions are grouped by the subsystem or pathway that their identifiers have in BiGG, VMH, KEGG or MetaCyc, so a group may be only a fragment of its pathway.
Gene identifiers with a prefix, such as pbv:AR543_16235, appear to be sequence matches in KEGG and can belong to other species.

1. 2-Oxosuccinamate amidohydrolase, EC 3.5.1.-, 3.5.1.3
   2-Oxosuccinamate + H2O ⇌ NH3 + Oxaloacetate  (cytosol)
   Genes: pbv:AR543_16235

2. 2-Oxoglutaramate amidohydrolase, EC 3.5.1.-, 3.5.1.111, 3.5.1.3
   2-Oxoglutaramate + H2O ⇌ NH3 + 2-Oxoglutarate  (cytosol)
   Genes: pbv:AR543_16235

3. ALT, EC 2.6.1.2
   2-Oxoglutarate + L-Alanine ⇌ Pyruvate + L-Glutamate  (cytosol)
   Genes: cdi:DIP2136

4. L-Alanine:NAD+ oxidoreductase (deaminating), EC 1.4.1.1
   H2O + NAD + L-Alanine ⇌ NADH + NH3 + Pyruvate + H+  (cytosol)
   Genes: avc:NCTC10951_01568

5. Glutamate-Ammonia Ligase, EC 6.3.1.2
   ATP + NH3 + L-Glutamate → ADP + Phosphate + L-Glutamine + H+  (cytosol)
   Genes: cdh:CDB402_1560 or cdi:DIP1644

6. GLUN, EC 3.5.1.2, 3.5.1.38, 6.3.5.4
   H2O + L-Glutamine → NH3 + L-Glutamate  (cytosol)
   Genes: cdi:DIP1331 or cdi:DIP1332 or haxi:HAALTHF_04080n

7. Glutamate Dehydrogenase 2, EC 1.4.1.3, 1.4.1.4
   H2O + NADP + L-Glutamate ⇌ NADPH + NH3 + 2-Oxoglutarate + H+  (cytosol)
   Genes: cdi:DIP1547 or baq:BACAU_1865

8. GOGAT, EC 1.4.1.13
   NADP + 2 L-Glutamate ⇌ NADPH + 2-Oxoglutarate + L-Glutamine + H+  (cytosol)
   Genes: baq:BACAU_1865

9. AS, EC 6.3.5.4
   L-Aspartate + H2O + ATP + L-Glutamine → L-Asparagine + PPi + AMP + L-Glutamate + 2 H+  (cytosol)
   Genes: cdi:DIP1630

10. Glucosamine--Fructose-6-Phosphate Aminotransferase (Isomerizing), EC 2.6.1.16
   L-Glutamine + D-fructose-6-phosphate ⇌ D-Glucosamine phosphate + L-Glutamate  (cytosol)
   Genes: cdi:DIP1700

11. ASNN, EC 3.5.1.1, 3.5.1.38
   H2O + L-Asparagine → NH3 + L-Aspartate  (cytosol)
   Genes: cdp:CD241_0431 or cdh:CDB402_1491

12. L-ASPARTATE-OXIDASE-RXN, EC 1.4.3.16, 1.4.3.2
   H2O + O2 + L-Aspartate → NH3 + H2O2 + Oxaloacetate  (cytosol)
   Genes: cdi:DIP2258

13. L-Aspartate ammonia-lyase, EC 3.5.1.38, 4.3.1.1
   L-Aspartate ⇌ NH3 + Fumarate  (cytosol)
   Genes: cdi:DIP1254

14. 2-(Nomega-L-arginino)succinate arginine-lyase (fumarate-forming), EC 4.3.2.1
   L-Argininosuccinate ⇌ L-Arginine + Fumarate  (cytosol)
   Genes: cdi:DIP1174

15. ARGSS, EC 6.3.4.5
   ATP + L-Aspartate + Citrulline → PPi + AMP + 2 H+ + L-Argininosuccinate  (cytosol)
   Genes: cdi:DIP1173

16. Succinate-Semialdehyde Dehydrogenase (Nad(P)+), EC 1.2.1.16, 1.2.1.79
   4-Oxobutanoate + H2O + NADP ⇌ NADPH + Succinate + 2 H+  (cytosol)
   Genes: cdi:DIP2331 or cdi:DIP0833

17. Succinate-semialdehyde dehydrogenase, EC 1.2.1.16, 1.2.1.24
   H2O + NAD + 4-Oxobutanoate ⇌ NADH + Succinate + 2 H+  (cytosol)
   Genes: cdi:DIP2331 or cdi:DIP0833

Genes: cdh:CDB402_1560, cdi:DIP1644, cdi:DIP1331, cdi:DIP1332, haxi:HAALTHF_04080n, cdi:DIP1630, pbv:AR543_16235, cdp:CD241_0431, cdh:CDB402_1491, cdi:DIP2331, cdi:DIP0833, cdi:DIP1174, cdi:DIP2258, cdi:DIP2136, cdi:DIP1547, baq:BACAU_1865, cdi:DIP1700, avc:NCTC10951_01568, cdi:DIP1254, cdi:DIP1173